# Cardiolipin Biosynthesis CL(15:0/18:0/i-19:0/23:0) (SMP0662385)

Organism: Rattus norvegicus
Category: Metabolite Pathway / Metabolic
Propagated by homology from SMP0221869

## Summary
Cardiolipin (CL) is an important component of the inner mitochondrial membrane where it constitutes about 20% of the total lipid composition. It is essential for the optimal function of numerous enzymes that are involved in mitochondrial energy metabolism (Wikipedia). Cardiolipin biosynthesis occurs mainly in the mitochondria, but there also exists an alternative synthesis route for CDP-diacylglycerol that takes place in the endoplasmic reticulum. This second route may supplement this pathway. All membrane-localized enzymes are coloured dark green in the image. First, dihydroxyacetone phosphate (or glycerone phosphate) from glycolysis is used by the cytosolic enzyme glycerol-3-phosphate dehydrogenase [NAD(+)] to synthesize sn-glycerol 3-phosphate. Second, the mitochondrial outer membrane enzyme glycerol-3-phosphate acyltransferase esterifies an acyl-group to the sn-1 position of sn-glycerol 3-phosphate to form 1-acyl-sn-glycerol 3-phosphate (lysophosphatidic acid or LPA). Third, the enzyme 1-acyl-sn-glycerol-3-phosphate acyltransferase converts LPA into phosphatidic acid (PA or 1,2-diacyl-sn-glycerol 3-phosphate) by esterifying an acyl-group to the sn-2 position of the glycerol backbone. PA is then transferred to the inner mitochondrial membrane to continue cardiolipin synthesis. Fourth, magnesium-dependent phosphatidate cytidylyltransferase catalyzes the conversion of PA into CDP-diacylglycerol. Fifth, CDP-diacylglycerol--glycerol-3-phosphate 3-phosphatidyltransferase synthesizes phosphatidylglycerophosphate (PGP). Sixth, phosphatidylglycerophosphatase and protein-tyrosine phosphatase dephosphorylates PGP to form phosphatidylglycerol (PG). Last, cardiolipin synthase catalyzes the synthesis of cardiolipin by transferring a phosphatidyl group from a second CDP-diacylglycerol to PG. It requires a divalent metal cation cofactor.

## References
PMID 15057822, PMID 22673903, PMID 15489334, PMID 15632090